83558.19 (emmamglass/PATHGENN): Pentose phosphate pathway
Organism: Chlamydia pneumoniae
10 reactions and 10 genes.
The model file names no subsystems; reactions are grouped by the subsystem or pathway that their identifiers have in BiGG, VMH, KEGG or MetaCyc, so a group may be only a fragment of its pathway.
The model names genes by KEGG entries, such as cpn:CPn0141. These are probably homologs, not this organism's own genes.

reaction | equation | compartment | EC | gene rule | PMID
rxn38284_c: 5-phosphoribose isomerase | ribose-5-phosphate <=> D-Ribulose5-phosphate | cytosol | 5.3.1.6 | cpn:CPn0141 or pcay:FRD00_24375 | -
rxn28146_c: Erythrose-4-Phosphate Epimerase | D-Ribulose5-phosphate <=> D-Xylulose5-phosphate | cytosol | 5.1.3.1 | cpn:CPn0185 | -
rxn34273_c: Transketolase | D-Xylulose5-phosphate + alpha-D-Ribose 5-phosphate <=> Glyceraldehyde3-phosphate + Sedoheptulose7-phosphate | cytosol | 2.2.1.1 | cpn:CPn0893 | -
rxn33318_c: Transaldolase | Sedoheptulose7-phosphate + Glyceraldehyde3-phosphate <=> D-fructose-6-phosphate + D-Erythrose4-phosphate | cytosol | 2.2.1.2 | cpn:CPn0083 | -
rxn27536_c: D-Fructose 6-phosphate:D-glyceraldehyde-3-phosphate glycolaldehyde transferase | D-Xylulose5-phosphate + D-Erythrose4-phosphate <=> Glyceraldehyde3-phosphate + 6-O-phosphonato-beta-D-fructofuranose | cytosol | 2.2.1.1 | cpn:CPn0893 | -
rxn38009_c: Phosphogluconate Dehydrogenase (Decarboxylating) | 6-Phospho-D-gluconate + NADP <=> NADPH + CO2 + D-Ribulose5-phosphate | cytosol | 1.1.1.351, 1.1.1.44 | cpn:CPn0360 | -
rxn38115_c: 6-phosphoglucose dehydrogenase | NADP + beta-D-Glucose 6-phosphate <=> 6-phospho-D-glucono-1-5-lactone + NADPH + H+ | cytosol | 1.1.1.49 | cpn:CPn0238 | -
rxn19018_c: 6-Phosphogluconolactonase | H2O + 6-phospho-D-glucono-1-5-lactone <=> H+ + 6-Phospho-D-gluconate | cytosol | 3.1.1.31 | cpa:CP_0523 | -
rxn01107_c: D-Glucono-1,5-lactone lactonohydrolase | Gluconolactone + H2O <=> GLCN + H+ | cytosol | 3.1.1.17 | psl:Psta_4204 | -
rxn34262_c: Phosphoglucomutase | Ribose 1-phosphate <=> alpha-D-Ribose 5-phosphate | cytosol | 5.4.2.2, 5.4.2.7 | salx:SALLE_v1c03860 | -